Exchange and demand reactions in an organism or community that the file does not name
Subsystem of Tepidimicrobiaceae_MAG_02_testmultiplegenomes (TheMEMOLab/SalmonMicrobialGenomeAtlas_SMGA), a genome-scale metabolic model of an organism or community that the file does not name. It holds 3 reactions.

Boundary reactions, extracellular space, both ways: Methane; Enterochelin; Fe-enterobactin.